NAD de novo biosynthesis I (from aspartate) in an organism or community that the file does not name
Subsystem of GCA_025147325.1 (dienerlab/2026_strain_course), a genome-scale metabolic model of an organism or community that the file does not name. It holds 9 reactions and 5 genes.

1. ATP:nicotinamide-nucleotide adenylyltransferase (rxn00105_c0), EC 2.7.7.18
   ATP + Nicotinamide ribonucleotide ⇌ NAD + PPi  (cytosol)
   Genes: CP102262_1_3261

2. L-Aspartic acid:oxygen oxidoreductase (deaminating) (rxn00262_c0), EC 1.4.3.16
   H2O + O2 + L-Aspartate → NH3 + Oxaloacetate + H2O2  (cytosol)
   Genes: CP102262_1_667

3. L-aspartate:oxygen oxidoreductase (rxn00338_c0), EC 1.4.3.16
   O2 + L-Aspartate → H+ + H2O2 + Iminoaspartate  (cytosol)
   Genes: CP102262_1_667

4. glycerone phosphate:iminosuccinate alkyltransferase (cyclizing) (rxn02988_c0), EC 2.5.1.72
   Iminoaspartate + Glycerone-phosphate → 2 H2O + Phosphate + Quinolinate  (cytosol)
   Genes: CP102262_1_688

5. Nicotinate-nucleotide:pyrophosphate phosphoribosyltransferase (carboxylating) (rxn02402_c0), EC 2.4.2.19
   H+ + PRPP + Quinolinate → CO2 + PPi + Nicotinate ribonucleotide  (cytosol)
   Genes: CP102262_1_1983

6. ATP:nicotinamide-nucleotide adenylyltransferase (rxn02155_c0), EC 2.7.7.18
   ATP + Nicotinate ribonucleotide ⇌ PPi + Deamido-NAD  (cytosol)
   Genes: CP102262_1_3261

7. deamido-NAD+:ammonia ligase (AMP-forming) (rxn00138_c0), EC 6.3.5.1
   ATP + NH3 + Deamido-NAD → 2 H+ + NAD + AMP + PPi  (cytosol)
   Genes: CP102262_1_1631

8. Deamido-NAD+:L-glutamine amido-ligase (AMP-forming) (rxn00190_c0), EC 6.3.5.1
   H2O + ATP + L-Glutamine + Deamido-NAD → 2 H+ + NAD + AMP + L-Glutamate + PPi  (cytosol)
   Genes: CP102262_1_1631

9. L-aspartate : fumarate oxidoreductase (deaminating) (rxn08168_c0), EC 1.4.3.16
   L-Aspartate + Fumarate → H+ + Succinate + Iminoaspartate  (cytosol)
   Genes: CP102262_1_667

Genes: CP102262_1_3261, CP102262_1_1631, CP102262_1_667, CP102262_1_1983, CP102262_1_688